Tyrosine metabolism in Gardnerella vaginalis JCP8151B
Subsystem of 1261068.4 (emmamglass/bacterialvaginosis_interactions), a genome-scale metabolic model of Gardnerella vaginalis JCP8151B. It holds 4 reactions and 4 genes.
The model file names no subsystems; reactions are grouped by the subsystem or pathway that their identifiers have in BiGG, VMH, KEGG or MetaCyc, so a group may be only a fragment of its pathway.
The model names genes by KEGG entries, such as aad:TC41_0457. These are probably homologs, not this organism's own genes.

1. 5-Oxopent-3-ene-1,2,5-tricarboxylate carboxy-lyase (rxn03041_c), EC 4.1.1.68
   5-Carboxy-2-oxohept-3-enedioate + H+ -> 2-Hydroxyhepta-2,4-dienedioate + CO2  (cytosol)
   Genes: aad:TC41_0457

2. rxn02885 (rxn02885_c), EC 5.3.2.M1, 5.3.3.-
   2-Oxohept-3-enedioate <-> 2-Hydroxyhepta-2,4-dienedioate  (cytosol)
   Genes: aad:TC41_0457

3. 3-(4-Hydroxyphenyl)pyruvate keto-enol-isomerase (rxn02397_c), EC 5.3.2.1
   p-hydroxyphenylpyruvate -> 4-Hydroxy-enol-phenylpyruvate  (cytosol)
   Genes: tee:Tel_09965

4. 3,4-Dihydroxyphenylglycolaldehyde Reductase (rxn38318_c), EC 1.1.1.1
   3,4-Dihydroxymandelaldehyde + NADH + H+ <-> 3,4-Dihydroxyphenylethyleneglycol + NAD  (cytosol)
   Genes: gvh:HMPREF9231_0240 or gvg:HMPREF0421_20841